A KEGG organism pathway
Organism: Halomonas sp. TD01 (Prokaryotes > Bacteria > other Gammaproteobacteria > Halomonas)
The steps and any description are KEGG's general ones. This genome's genes are matched to them by orthology.

Reaction sequence 1
(1) Pyruvate + Thiamin diphosphate => 2-(alpha-Hydroxyethyl)thiamine diphosphate. Pyruvate + Thiamin diphosphate <=> 2-(alpha-Hydroxyethyl)thiamine diphosphate + CO2 (R00014, EC 1.2.4.1). Catalysed by pyruvate dehydrogenase E1 component: HPTD01_1907, HPTD01_3612.
(2) 2-(alpha-Hydroxyethyl)thiamine diphosphate + Enzyme N6-(lipoyl)lysine <=> [Dihydrolipoyllysine-residue acetyltransferase] S-acetyldihydrolipoyllysine + Thiamin diphosphate (R03270, EC 1.2.4.1). Catalysed by pyruvate dehydrogenase E1 component: HPTD01_1907, HPTD01_3612.
(3) [Dihydrolipoyllysine-residue acetyltransferase] S-acetyldihydrolipoyllysine => Acetyl-CoA + Enzyme N6-(dihydrolipoyl)lysine. Acetyl-CoA + Enzyme N6-(dihydrolipoyl)lysine <=> CoA + [Dihydrolipoyllysine-residue acetyltransferase] S-acetyldihydrolipoyllysine (R02569, EC 2.3.1.12). Catalysed by pyruvate dehydrogenase E2 component (dihydrolipoyllysine-residue acetyltransferase): HPTD01_1908, HPTD01_3613.
- Alternative to steps 1-3: Pyruvate => Acetyl-CoA. Pyruvate + CoA + NAD+ <=> Acetyl-CoA + CO2 + NADH + H+ (R00209, EC 1.2.1.104). Catalysed by pyruvate dehydrogenase E1 component: HPTD01_1907, HPTD01_3612; dihydrolipoyl dehydrogenase: HPTD01_87; pyruvate dehydrogenase E2 component (dihydrolipoyllysine-residue acetyltransferase): HPTD01_1908, HPTD01_3613.
(4) Enzyme N6-(dihydrolipoyl)lysine <=> Enzyme N6-(lipoyl)lysine. Enzyme N6-(dihydrolipoyl)lysine + NAD+ <=> Enzyme N6-(lipoyl)lysine + NADH + H+ (R07618, EC 1.8.1.4). Catalysed by dihydrolipoyl dehydrogenase: HPTD01_87.

Reaction sequence 2
(1) Octanoyl-[acp] => [Lipoyl-carrier protein E2]-N6-octanoyl-L-lysine. Octanoyl-[acp] + Lipoyl-carrier protein E2 <=> [Lipoyl-carrier protein E2]-N6-octanoyl-L-lysine + Acyl-carrier protein (R12427, EC 2.3.1.181). Catalysed by lipoyl(octanoyl) transferase: HPTD01_3422.
(2) [Lipoyl-carrier protein E2]-N6-octanoyl-L-lysine => Enzyme N6-(dihydrolipoyl)lysine. [Lipoyl-carrier protein E2]-N6-octanoyl-L-lysine + [Fe-S] cluster scaffold protein carrying a [4Fe-4S]2+ cluster + 2 S-Adenosyl-L-methionine + 2 Reduced [2Fe-2S] ferredoxin + 8 H+ <=> Enzyme N6-(dihydrolipoyl)lysine + [Fe-S] cluster scaffold protein + 2 Hydrogen sulfide + 4 Fe2+ + 2 L-Methionine + 2 5'-Deoxyadenosine + 2 Oxidized [2Fe-2S] ferredoxin (R12423, EC 2.8.1.8). Catalysed by lipoyl synthase: HPTD01_3421.
(3) From the substrate of step 1: Octanoyl-[acp] => [Glycine cleavage system H]-N6-octanoyl-L-lysine. Octanoyl-[acp] + Glycine cleavage system H <=> [Glycine cleavage system H]-N6-octanoyl-L-lysine + Acyl-carrier protein (R12428, EC 2.3.1.181). Catalysed by lipoyl(octanoyl) transferase: HPTD01_3422.
(4) [Glycine cleavage system H]-N6-octanoyl-L-lysine => Dihydrolipoylprotein. [Glycine cleavage system H]-N6-octanoyl-L-lysine + [Fe-S] cluster scaffold protein carrying a [4Fe-4S]2+ cluster + 2 S-Adenosyl-L-methionine + 2 Reduced [2Fe-2S] ferredoxin + 8 H+ <=> Dihydrolipoylprotein + [Fe-S] cluster scaffold protein + 2 Hydrogen sulfide + 4 Fe2+ + 2 L-Methionine + 2 5'-Deoxyadenosine + 2 Oxidized [2Fe-2S] ferredoxin (R12424, EC 2.8.1.8). Catalysed by lipoyl synthase: HPTD01_3421.

Reaction sequence 3
(1) Glycine + Lipoylprotein <=> [Protein]-S8-aminomethyldihydrolipoyllysine + CO2 (R03425, EC 1.4.4.2). Catalysed by glycine cleavage system P protein (glycine dehydrogenase): HPTD01_3061.
(2) [Protein]-S8-aminomethyldihydrolipoyllysine + Tetrahydrofolate <=> Dihydrolipoylprotein + 5,10-Methylenetetrahydrofolate + Ammonia (R04125, EC 2.1.2.10). Catalysed by glycine cleavage system T protein (aminomethyltransferase): HPTD01_3064.
(3) Dihydrolipoylprotein <=> Lipoylprotein. Dihydrolipoylprotein + NAD+ <=> Lipoylprotein + NADH + H+ (R03815, EC 1.8.1.4). Catalysed by dihydrolipoyl dehydrogenase: HPTD01_87.
(4) From the substrate of step 2: Glycine + Tetrahydrofolate => Ammonia + 5,10-Methylenetetrahydrofolate. Glycine + Tetrahydrofolate + NAD+ <=> 5,10-Methylenetetrahydrofolate + Ammonia + CO2 + NADH + H+ (R01221, EC 1.4.1.27). Catalysed by glycine cleavage system P protein (glycine dehydrogenase): HPTD01_3061; dihydrolipoyl dehydrogenase: HPTD01_87; glycine cleavage system T protein (aminomethyltransferase): HPTD01_3064; glycine cleavage system H protein: HPTD01_3062.

Further reactions
- Links Enzyme N6-(dihydrolipoyl)lysine + 2-Methylpropanoyl-CoA and [Dihydrolipoyllysine-residue (2-methylpropanoyl)transferase] S-(2-methylpropanoyl)dihydrolipoyllysine. 2-Methylpropanoyl-CoA + Enzyme N6-(dihydrolipoyl)lysine <=> CoA + [Dihydrolipoyllysine-residue (2-methylpropanoyl)transferase] S-(2-methylpropanoyl)dihydrolipoyllysine (R02662, EC 2.3.1.168). Catalysed by 2-oxoisovalerate dehydrogenase E2 component (dihydrolipoyl transacylase): HPTD01_3233.
- Links Enzyme N6-(dihydrolipoyl)lysine + (S)-2-Methylbutanoyl-CoA and [Dihydrolipoyllysine-residue (2-methylpropanoyl)transferase] S-(2-methylbutanoyl)dihydrolipoyllysine. (S)-2-Methylbutanoyl-CoA + Enzyme N6-(dihydrolipoyl)lysine <=> CoA + [Dihydrolipoyllysine-residue (2-methylpropanoyl)transferase] S-(2-methylbutanoyl)dihydrolipoyllysine (R03174, EC 2.3.1.168). Catalysed by 2-oxoisovalerate dehydrogenase E2 component (dihydrolipoyl transacylase): HPTD01_3233.
- Links Enzyme N6-(dihydrolipoyl)lysine + 3-Methylbutanoyl-CoA and [Dihydrolipoyllysine-residue (2-methylpropanoyl)transferase] S-(3-methylbutanoyl)dihydrolipoyllysine. 3-Methylbutanoyl-CoA + Enzyme N6-(dihydrolipoyl)lysine <=> CoA + [Dihydrolipoyllysine-residue (2-methylpropanoyl)transferase] S-(3-methylbutanoyl)dihydrolipoyllysine (R04097, EC 2.3.1.168). Catalysed by 2-oxoisovalerate dehydrogenase E2 component (dihydrolipoyl transacylase): HPTD01_3233.
- 2-Oxoglutarate + Thiamin diphosphate => 3-Carboxy-1-hydroxypropyl-ThPP. 2-Oxoglutarate + Thiamin diphosphate <=> 3-Carboxy-1-hydroxypropyl-ThPP + CO2 (R00621, EC 1.2.4.2). Catalysed by 2-oxoglutarate dehydrogenase E1 component: HPTD01_89.
- 3-Carboxy-1-hydroxypropyl-ThPP + Enzyme N6-(lipoyl)lysine <=> [Dihydrolipoyllysine-residue succinyltransferase] S-succinyldihydrolipoyllysine + Thiamin diphosphate (R03316, EC 1.2.4.2). Catalysed by 2-oxoglutarate dehydrogenase E1 component: HPTD01_89.
- Links Thiamin diphosphate + 3-Methyl-2-oxobutanoic acid and 2-Methyl-1-hydroxypropyl-ThPP. 3-Methyl-2-oxobutanoic acid + Thiamin diphosphate <=> 2-Methyl-1-hydroxypropyl-ThPP + CO2 (R07599, EC 1.2.4.4). Catalysed by 2-oxoisovalerate dehydrogenase E1 component subunit alpha: HPTD01_3235; 2-oxoisovalerate dehydrogenase E1 component subunit beta: HPTD01_3234.
- Links 2-Methyl-1-hydroxypropyl-ThPP + Enzyme N6-(lipoyl)lysine and Thiamin diphosphate + [Dihydrolipoyllysine-residue (2-methylpropanoyl)transferase] S-(2-methylpropanoyl)dihydrolipoyllysine. 2-Methyl-1-hydroxypropyl-ThPP + Enzyme N6-(lipoyl)lysine <=> [Dihydrolipoyllysine-residue (2-methylpropanoyl)transferase] S-(2-methylpropanoyl)dihydrolipoyllysine + Thiamin diphosphate (R07600, EC 1.2.4.4). Catalysed by 2-oxoisovalerate dehydrogenase E1 component subunit alpha: HPTD01_3235; 2-oxoisovalerate dehydrogenase E1 component subunit beta: HPTD01_3234.
- Links Thiamin diphosphate + 4-Methyl-2-oxopentanoate and 3-Methyl-1-hydroxybutyl-ThPP. 4-Methyl-2-oxopentanoate + Thiamin diphosphate <=> 3-Methyl-1-hydroxybutyl-ThPP + CO2 (R07601, EC 1.2.4.4). Catalysed by 2-oxoisovalerate dehydrogenase E1 component subunit alpha: HPTD01_3235; 2-oxoisovalerate dehydrogenase E1 component subunit beta: HPTD01_3234.
- Links 3-Methyl-1-hydroxybutyl-ThPP + Enzyme N6-(lipoyl)lysine and Thiamin diphosphate + [Dihydrolipoyllysine-residue (2-methylpropanoyl)transferase] S-(3-methylbutanoyl)dihydrolipoyllysine. 3-Methyl-1-hydroxybutyl-ThPP + Enzyme N6-(lipoyl)lysine <=> [Dihydrolipoyllysine-residue (2-methylpropanoyl)transferase] S-(3-methylbutanoyl)dihydrolipoyllysine + Thiamin diphosphate (R07602, EC 1.2.4.4). Catalysed by 2-oxoisovalerate dehydrogenase E1 component subunit alpha: HPTD01_3235; 2-oxoisovalerate dehydrogenase E1 component subunit beta: HPTD01_3234.
- Links Thiamin diphosphate + (S)-3-Methyl-2-oxopentanoic acid and 2-Methyl-1-hydroxybutyl-ThPP. (S)-3-Methyl-2-oxopentanoic acid + Thiamin diphosphate <=> 2-Methyl-1-hydroxybutyl-ThPP + CO2 (R07603, EC 1.2.4.4). Catalysed by 2-oxoisovalerate dehydrogenase E1 component subunit alpha: HPTD01_3235; 2-oxoisovalerate dehydrogenase E1 component subunit beta: HPTD01_3234.
- Links 2-Methyl-1-hydroxybutyl-ThPP + Enzyme N6-(lipoyl)lysine and Thiamin diphosphate + [Dihydrolipoyllysine-residue (2-methylpropanoyl)transferase] S-(2-methylbutanoyl)dihydrolipoyllysine. 2-Methyl-1-hydroxybutyl-ThPP + Enzyme N6-(lipoyl)lysine <=> [Dihydrolipoyllysine-residue (2-methylpropanoyl)transferase] S-(2-methylbutanoyl)dihydrolipoyllysine + Thiamin diphosphate (R07604, EC 1.2.4.4). Catalysed by 2-oxoisovalerate dehydrogenase E1 component subunit alpha: HPTD01_3235; 2-oxoisovalerate dehydrogenase E1 component subunit beta: HPTD01_3234.
- [Dihydrolipoyllysine-residue succinyltransferase] S-glutaryldihydrolipoyllysine => Enzyme N6-(dihydrolipoyl)lysine + Glutaryl-CoA. Glutaryl-CoA + Enzyme N6-(dihydrolipoyl)lysine <=> CoA + [Dihydrolipoyllysine-residue succinyltransferase] S-glutaryldihydrolipoyllysine (R02571, EC 2.3.1.61). Catalysed by 2-oxoglutarate dehydrogenase E2 component (dihydrolipoamide succinyltransferase): HPTD01_88.
- [Dihydrolipoyllysine-residue succinyltransferase] S-succinyldihydrolipoyllysine => Succinyl-CoA + Enzyme N6-(dihydrolipoyl)lysine. Succinyl-CoA + Enzyme N6-(dihydrolipoyl)lysine <=> CoA + [Dihydrolipoyllysine-residue succinyltransferase] S-succinyldihydrolipoyllysine (R02570, EC 2.3.1.61). Catalysed by 2-oxoglutarate dehydrogenase E2 component (dihydrolipoamide succinyltransferase): HPTD01_88.

This pathway is Lipoic acid metabolism - Halomonas sp. TD01.
KEGG pathway hbp00785
Class: Metabolism > Metabolism of cofactors and vitamins

Modules complete in this genome
- Glycine cleavage system (M00621)
- Pyruvate oxidation, pyruvate => acetyl-CoA (M00307)
- Lipoic acid biosynthesis, plants and bacteria, octanoyl-ACP => dihydrolipoyl-E2/H (M00881)
